One subsystem of SRR9220620.asm1 (Gibbons-Lab/2021_microbiome_course_data), a genome-scale metabolic model of an organism or community that the file does not name: 88 reactions and 26 genes.
The model file names no subsystems; reactions are grouped by the subsystem or pathway that their identifiers have in BiGG, VMH, KEGG or MetaCyc, so a group may be only a fragment of its pathway.

reaction | equation | compartment | EC | gene rule | PMID
1,4-alpha-D-glucan transport via diffusion (extracellular to periplasm) irreversible | 1,4-alpha-D-glucan [extracellular space] → 1,4-alpha-D-glucan [periplasm] | several | 2.4.1.161 | k141_92_27 | -
2 5 diketo D gluconate transport via diffusion  extracellular to periplasm | 2,5-diketo-D-gluconate [extracellular space] ⇌ 2,5-diketo-D-gluconate [periplasm] | several | - | - | -
3-methylbutanoic acid transport via diffusion (extracellular to periplasm) | 3-Methylbutanoic acid [extracellular space] ⇌ 3-Methylbutanoic acid [periplasm] | several | - | - | -
3OXOADPt LPAREN ex RPAREN | 3-Oxoadipate [extracellular space] ⇌ 3-Oxoadipate [periplasm] | several | - | - | -
P-aminobenzoyl glutamate transport via diffusion (extracellular to periplasm) | 4-aminobenzoyl-glutamate [extracellular space] ⇌ 4-aminobenzoyl-glutamate [periplasm] | several | - | k141_108_39 or k141_132_26 or k141_139_129 or k141_153_9 | -
6 acetylthiohexanoic acid transport via diffusion  extracellular to periplasm | 6 acetylthiohexanoic acid [extracellular space] → 6 acetylthiohexanoic acid [periplasm] | several | - | - | -
N-acetylneuraminate transport via diffusion (extracellular to periplasm) | N-Acetylneuraminate [extracellular space] ⇌ N-Acetylneuraminate [periplasm] | several | - | k141_108_39 or k141_123_150 or k141_139_129 | -
Adenosine transport via diffusion (extracellular to periplasm) | Adenosine [extracellular space] ⇌ Adenosine [periplasm] | several | - | k141_112_38 | -
Ai2 transport, outer membrane | (2R,4S)-2-methyl-2,3,3,4-tetrahydroxytetrahydrofuran [extracellular space] ⇌ (2R,4S)-2-methyl-2,3,3,4-tetrahydroxytetrahydrofuran [periplasm] | several | - | k141_108_39 or k141_132_26 or k141_139_129 or k141_153_9 | -
L Alaninylhistidine transport via diffusion  extracellular to periplasm | L alaninylhistidine [extracellular space] ⇌ L alaninylhistidine [periplasm] | several | - | - | -
L Alaninylleucine transport via diffusion  extracellular to periplasm | L alaninylleucine [extracellular space] ⇌ L alaninylleucine [periplasm] | several | - | - | -
L Alaninylthreonine transport via diffusion  extracellular to periplasm | L alaninylthreonine [extracellular space] ⇌ L alaninylthreonine [periplasm] | several | - | - | -
L Alaninyltryptophan transport via diffusion  extracellular to periplasm | L alaninyltryptophan [extracellular space] ⇌ L alaninyltryptophan [periplasm] | several | - | - | -
Ampicilin transport  extracellular | Ampicillin [extracellular space] ⇌ Ampicillin [periplasm] | several | - | - | -
Arsenate transporter (extracellular to periplasm) | Arsenate [extracellular space] ⇌ Arsenate [periplasm] | several | - | - | -
Benzoate transport via diffusion (extracellular to periplasm) | Benzoate [extracellular space] ⇌ Benzoate [periplasm] | several | - | - | -
L Carnosine transport via diffusion  extracellular to periplasm | L-Carnosine [extracellular space] ⇌ L-Carnosine [periplasm] | several | - | - | -
Chloramphenicol transport via TolC system | Chloramphenicol [periplasm] + H+ [periplasm] → Chloramphenicol [extracellular space] + H+ [cytosol] | several | - | (k141_108_327 and k141_112_91 and k141_63_44) or (k141_112_90 and k141_112_91 and k141_63_44) or (k141_112_90 and k141_112_91 and k141_66_11) or (k141_83_73 and k141_83_74 and k141_83_75) | -
Co transport via diffusion (extracellular to periplasm) | Carbon monoxide [extracellular space] ⇌ Carbon monoxide [periplasm] | several | - | none (spontaneous) | -
Coprogen transport via ton system (extracellular) | Coprogen [extracellular space] + H+ [periplasm] → Coprogen [periplasm] + H+ [cytosol] | several | - | (k141_42_80 and k141_63_17 and k141_63_18) or (k141_132_115 and k141_42_80 and k141_63_17 and k141_63_18) | -
Creatine transport via diffusion  extracellular to periplasm | Creatine cytosol [extracellular space] ⇌ Creatine cytosol [periplasm] | several | - | - | -
Cupper transport via ton system  extracellular | Copper [extracellular space] + H+ [periplasm] → Copper [periplasm] + H+ [cytosol] | several | - | k141_63_17 and k141_63_18 | -
Deoxyadenosine transport via diffusion (extracellular to periplasm) | Deoxyadenosine [extracellular space] ⇌ Deoxyadenosine [periplasm] | several | - | k141_112_38 | -
Deoxycytidine transport via diffusion (extracellular to periplasm) | Deoxycytidine [extracellular space] ⇌ Deoxycytidine [periplasm] | several | - | k141_112_38 | -
Fatty acid (dodecanoate) transport via facilitated irreversible diffusion (extracellular to periplasm) | Dodecanoate (n-C12:0) [extracellular space] → Dodecanoate (n-C12:0) [periplasm] | several | - | k141_108_164 | -
D ornithine transport via diffusion  extracellular to periplasm | D-Ornithine [extracellular space] ⇌ D-Ornithine [periplasm] | several | - | - | -
Doxorubicin transport via TolC system | Doxorubicin [periplasm] + H+ [periplasm] → Doxorubicin [extracellular space] + H+ [cytosol] | several | - | (k141_108_327 and k141_112_91 and k141_63_44) or (k141_112_90 and k141_112_91 and k141_63_44) | -
Deoxyuridine transport via diffusion (extracellular to periplasm) | Deoxyuridine [extracellular space] ⇌ Deoxyuridine [periplasm] | several | - | k141_112_38 | -
D valine transport via diffusion  extracellular to periplasm | D Valine [extracellular space] ⇌ D Valine [periplasm] | several | - | - | -
FAD transport, outer membrane | FAD [periplasm] ⇌ FAD [extracellular space] | several | - | k141_108_39 or k141_132_26 or k141_139_129 or k141_153_9 | -
Ferric-dicitrate transport via ton system (extracellular) | Fe(III)dicitrate [extracellular space] + H+ [periplasm] → Fe(III)dicitrate [periplasm] + H+ [cytosol] | several | - | (k141_63_17 and k141_63_18) or (k141_111_4 and k141_63_17 and k141_63_18) or (k141_42_80 and k141_63_17 and k141_63_18) or (k141_157_86 and k141_42_80 and k141_63_17 and k141_63_18) | -
Ferric 2,3-dihydroxybenzoylserine transport via ton system (extracellular) | Ferric 2,3-dihydroxybenzoylserine [extracellular space] + H+ [periplasm] → Ferric 2,3-dihydroxybenzoylserine [periplasm] + H+ [cytosol] | several | - | (k141_42_80 and k141_63_17 and k141_63_18) or (k141_124_30 and k141_42_80 and k141_63_17 and k141_63_18) or (k141_135_45 and k141_42_80 and k141_63_17 and k141_63_18) | -
Fe(III)hydroxamine transport via ton system (extracellular) | Fe(III)hydroxamate [extracellular space] + H+ [periplasm] → Fe(III)hydroxamate [periplasm] + H+ [cytosol] | several | - | (k141_42_80 and k141_63_17 and k141_63_18) or (k141_114_130 and k141_42_80 and k141_63_17 and k141_63_18) | -
Fe-enterobactin transport via ton system (extracellular) | Fe-enterobactin [extracellular space] + H+ [periplasm] → Fe-enterobactin [periplasm] + H+ [cytosol] | several | - | (k141_116_2 and k141_63_17 and k141_63_18) or (k141_42_80 and k141_63_17 and k141_63_18) or (k141_116_2 and k141_42_80 and k141_63_17 and k141_63_18) | -
Ferroxamine transport via ton system (extracellular) | Generic ferrioxamine-Fe-III [extracellular space] + H+ [periplasm] → Generic ferrioxamine-Fe-III [periplasm] + H+ [cytosol] | several | - | (k141_114_130 and k141_63_17 and k141_63_18) or (k141_42_80 and k141_63_17 and k141_63_18) or (k141_114_130 and k141_42_80 and k141_63_17 and k141_63_18) | -
FMN transport, outer membrane | FMN C17H19N4O9P [periplasm] ⇌ FMN C17H19N4O9P [extracellular space] | several | - | k141_108_39 or k141_132_26 or k141_139_129 or k141_153_9 | -
Fusidic acid transport via TolC system | Fusidic acid [periplasm] + H+ [periplasm] → Fusidic acid [extracellular space] + H+ [cytosol] | several | - | (k141_108_327 and k141_112_91 and k141_63_44) or (k141_112_90 and k141_112_91 and k141_63_44) | -
L Glycinylglutamine transport via diffusion  extracellular to periplasm | L glycinylglutamine [extracellular space] ⇌ L glycinylglutamine [periplasm] | several | - | - | -
L Histidinylglycine transport via diffusion  extracellular to periplasm | L glycinylglutamate [extracellular space] ⇌ L glycinylglutamate [periplasm] | several | - | - | -
L Glycinylglycine transport via diffusion  extracellular to periplasm | Glycylglycine [extracellular space] ⇌ Glycylglycine [periplasm] | several | - | - | -
L Glycinylmethionine transport via diffusion  extracellular to periplasm | L Glycinylmethionine [extracellular space] ⇌ L Glycinylmethionine [periplasm] | several | - | - | -
L GlyPhe transport via diffusion  extracellular to periplasm | Glycylphenylalanine [extracellular space] ⇌ Glycylphenylalanine [periplasm] | several | - | - | -
L Glycinylserine transport via diffusion  extracellular to periplasm | L glycinylserine [extracellular space] ⇌ L glycinylserine [periplasm] | several | - | - | -
Guanine transport via diffusion (extracellular to periplasm) | Guanine [extracellular space] ⇌ Guanine [periplasm] | several | - | k141_112_38 | -
S 3 Hydroxyacetylthio acid transport diffusion C40  extracellularperiplasm | 3 Hydroxy 4 acetylthiobutanoic acid [periplasm] ⇌ 3 Hydroxy 4 acetylthiobutanoic acid [extracellular space] | several | - | - | -
Hexadecanoate transport via facilitated irreversible diffusion (extracellular to periplasm) | Hexadecanoate (n-C16:0) [extracellular space] → Hexadecanoate (n-C16:0) [periplasm] | several | - | k141_108_164 | -
Hexadecenoate transport via facilitated irreversible diffusion (extracellular to periplasm) | Hexadecenoate (n-C16:1) [extracellular space] → Hexadecenoate (n-C16:1) [periplasm] | several | - | k141_108_164 | -
L Histidinylglycine transport via diffusion  extracellular to periplasm | L histidinylglycine [extracellular space] ⇌ L histidinylglycine [periplasm] | several | - | - | -
L Histidinylhistidine transport via diffusion  extracellular to periplasm | L histidinylhistidine [extracellular space] ⇌ L histidinylhistidine [periplasm] | several | - | - | -
4-hydroxyphenylacetate transport via diffusion (extracellular to periplasm) | 4-Hydroxyphenylacetate [extracellular space] ⇌ 4-Hydroxyphenylacetate [periplasm] | several | - | k141_108_39 or k141_132_26 or k141_139_129 or k141_153_9 | -
Heptanoate transport via diffusion  extracellular to periplasm | Heptanoate [extracellular space] → Heptanoate [periplasm] | several | - | - | -
Indole 3 acetate transport  exterior | Indole 3 acetate [periplasm] ⇌ Indole 3 acetate [extracellular space] | several | - | - | -
Inosine transport via diffusion (extracellular to periplasm) | Inosine [extracellular space] ⇌ Inosine [periplasm] | several | - | k141_112_38 | -
Leucylleucine transport via diffusion  extracellular to periplasm | Leucylleucine [extracellular space] ⇌ Leucylleucine [periplasm] | several | - | - | -
Linoleic acid  n C182  transport periplasm | Linoleic acid (all cis C18:2) n-6 [extracellular space] → Linoleic acid (all cis C18:2) n-6 [periplasm] | several | - | - | -
Maltohexaose transport via diffusion (extracellular to periplasm) irreversible | Maltohexaose [extracellular space] → Maltohexaose [periplasm] | several | - | k141_92_27 | -
MaltopentaoseMaltotriose transport via diffusion (extracellular to periplasm) irreversible | Maltopentaose [extracellular space] → Maltopentaose [periplasm] | several | - | k141_92_27 | -
Maltotriose transport via diffusion (extracellular to periplasm) irreversible | Maltotriose [extracellular space] → Maltotriose [periplasm] | several | - | k141_92_27 | -
MaltotetraoseMaltotriose transport via diffusion (extracellular to periplasm) irreversible | Maltotetraose [extracellular space] → Maltotetraose [periplasm] | several | - | k141_92_27 | -
MaltoseMaltotriose transport via diffusion (extracellular to periplasm) irreversible | Maltose [extracellular space] → Maltose [periplasm] | several | - | k141_92_27 | -
1-O-methyl-Beta-D-glucuronate via diffusion (extracellular) | 1-O-methyl-Beta-D-glucuronate [extracellular space] ⇌ 1-O-methyl-Beta-D-glucuronate [periplasm] | several | - | k141_108_39 or k141_132_26 or k141_139_129 or k141_153_9 | -
Myo-inositol phosphate transport via diffusion (extracellular to periplasm) | Myo-Inositol hexakisphosphate [extracellular space] → Myo-Inositol hexakisphosphate [periplasm] | several | - | - | -
M xylene  outer membrane porin transport | M-Xylene [extracellular space] ⇌ M-Xylene [periplasm] | several | - | - | -
Nonanoate transport via diffusion  extracellular to periplasm | Nonanoate [extracellular space] → Nonanoate [periplasm] | several | - | - | -
Octadecanoate transport via facilitated irreversible diffusion (extracellular to periplasm) | Octadecanoate (n-C18:0) [extracellular space] → Octadecanoate (n-C18:0) [periplasm] | several | - | k141_108_164 | -
Octadecenoate (n-C18:1) transport via facilitated irreversible diffusion (extracellular to periplasm) | Octadecenoate (n-C18:1) [extracellular space] → Octadecenoate (n-C18:1) [periplasm] | several | - | k141_108_164 | -
Phenylethanol transport difusion | Phenylethyl alcohol [extracellular space] ⇌ Phenylethyl alcohol [periplasm] | several | - | - | -
Pentasulfonate transport via diffusion  extracellular to periplasm | Pentanesulfonate [extracellular space] ⇌ Pentanesulfonate [periplasm] | several | - | - | -
1  Phenyldecanoic acid transport via diffusion  extracellular to periplasm | 10 Phenyldecanoic acid [extracellular space] → 10 Phenyldecanoic acid [periplasm] | several | - | - | -
7 Phenylheptanoic acid transport via diffusion  extracellular to periplasm | 7 Phenylheptanoic acid [extracellular space] → 7 Phenylheptanoic acid [periplasm] | several | - | - | -
6 Phenylhexanoic transport via diffusion  extracellular to periplasm | 6 Phenylhexanoic acid [extracellular space] → 6 Phenylhexanoic acid [periplasm] | several | - | - | -
Heme ton dependend transport system  extracellular to periplasm | H+ [periplasm] + Protoheme [extracellular space] → H+ [cytosol] + Protoheme [periplasm] | several | - | k141_116_2 and k141_63_17 and k141_63_18 | -
9 Phenylnonanoic acid transport via diffusion  extracellular to periplasm | 9 Phenylnonanoic acid [extracellular space] → 9 Phenylnonanoic acid [periplasm] | several | - | - | -
8 Phenyloctanoic acid transport via diffusion  extracellular to periplasm | 8 Phenyloctanoic acid [extracellular space] → 8 Phenyloctanoic acid [periplasm] | several | - | - | -
5 Phenylvaleric acid transport via diffusion  extracellular to periplasm | 5 phenylvaleric acid [extracellular space] → 5 phenylvaleric acid [periplasm] | several | - | - | -
Pentanoate transport via diffusion (extracellular to periplasm) | Pentanoate [extracellular space] ⇌ Pentanoate [periplasm] | several | - | - | -
6E  Octadec 6 enoic acid transport via facilitated irreversible diffusion  extracellular to periplasm | Petroselaidic acid [extracellular space] → Petroselaidic acid [periplasm] | several | - | - | -
P xylene  outer membrane porin transport | P-methyltoluene [extracellular space] ⇌ P-methyltoluene [periplasm] | several | - | - | -
Salmochelin S4 Fe III transport via ton system extracellular | H+ [periplasm] + Salmochelin-S4-Fe-III [extracellular space] → H+ [cytosol] + Salmochelin-S4-Fe-III [periplasm] | several | - | (k141_116_2 and k141_42_80 and k141_63_17 and k141_63_18) or (k141_135_45 and k141_42_80 and k141_63_17 and k141_63_18) | -
Siroheme ton dependend transport system  extracellular to periplasm | H+ [periplasm] + Siroheme [extracellular space] → H+ [cytosol] + Siroheme [periplasm] | several | - | k141_116_2 and k141_63_17 and k141_63_18 | -
Trinitrotoluene transport via diffusion  extracellular to periplasm  irreversible | 2 4 6 Trinitrotoluene [extracellular space] → 2 4 6 Trinitrotoluene [periplasm] | several | - | - | -
Tetradecanoate transport via facilitated irreversible diffusion (extracellular to periplasm) | Tetradecanoate (n-C14:0) [extracellular space] → Tetradecanoate (n-C14:0) [periplasm] | several | - | k141_108_164 | -
Tetradecenoate transport via facilitated irreversible diffusion (extracellular to periplasm) | Tetradecenoate (n-C14:1) [extracellular space] → Tetradecenoate (n-C14:1) [periplasm] | several | - | k141_108_164 | -
Tetracycline transport via TolC system | H+ [periplasm] + Tetracycline [periplasm] → H+ [cytosol] + Tetracycline [extracellular space] | several | - | (k141_108_327 and k141_112_91 and k141_63_44) or (k141_112_90 and k141_112_91 and k141_63_44) or (k141_112_90 and k141_112_91 and k141_66_11) or (k141_83_73 and k141_83_74 and k141_83_75) | -
Uridine transport via diffusion (extracellular to periplasm) | Uridine [extracellular space] ⇌ Uridine [periplasm] | several | - | k141_112_38 | -
Vacenic acid  transport via  extracellular to periplasm | Vaccenic acid [extracellular space] → Vaccenic acid [periplasm] | several | - | - | -
Novobiocin transport via diffusion (extracellular to periplasm) | Novobiocin [extracellular space] ⇌ Novobiocin [periplasm] | several | - | none (spontaneous) | -
Novobiocin transport via TolC system | H+ [periplasm] + Novobiocin [periplasm] → H+ [cytosol] + Novobiocin [extracellular space] | several | - | (k141_108_327 and k141_112_91 and k141_63_44) or (k141_112_90 and k141_112_91 and k141_63_44) | -

Genes: k141_92_27, k141_108_39, k141_132_26, k141_139_129, k141_153_9, k141_123_150, k141_112_38, k141_108_327, k141_112_91, k141_63_44, k141_112_90, k141_66_11, k141_83_73, k141_83_74, k141_83_75, k141_42_80, k141_63_17, k141_63_18, k141_132_115, k141_108_164, k141_111_4, k141_157_86, k141_124_30, k141_135_45, k141_114_130, k141_116_2

Subsystem: Transport, Outer Membrane